A KEGG organism pathway
Organism: Edwardsiella sp. EA181011 (Prokaryotes > Bacteria > Enterobacteria > Edwardsiella)
The steps and any description are KEGG's general ones. This genome's genes are matched to them by orthology.
Only part of this genome's gene assignments is listed here.

Reactions:
* 1D-myo-Inositol 3-phosphate => myo-Inositol. 1D-myo-Inositol 3-phosphate + H2O <=> myo-Inositol + Orthophosphate (R01187, EC 3.1.3.25). Catalysed by myo-inositol-1(or 4)-monophosphatase: QY76_06255.
* Inositol 1-phosphate => myo-Inositol. Inositol 1-phosphate + H2O <=> myo-Inositol + Orthophosphate (R01185, EC 3.1.3.25). Catalysed by myo-inositol-1(or 4)-monophosphatase: QY76_06255.
* myo-Inositol <=> 2,4,6/3,5-Pentahydroxycyclohexanone. myo-Inositol + NAD+ <=> 2,4,6/3,5-Pentahydroxycyclohexanone + NADH + H+ (R01183, EC 1.1.1.18). Catalysed by myo-inositol 2-dehydrogenase / D-chiro-inositol 1-dehydrogenase: QY76_11805.
* 3D-3,5/4-Trihydroxycyclohexane-1,2-dione => 5-Deoxy-D-glucuronate. 3D-3,5/4-Trihydroxycyclohexane-1,2-dione + H2O <=> 5-Deoxy-D-glucuronate (R08603, EC 3.7.1.22). Catalysed by 3D-(3,5/4)-trihydroxycyclohexane-1,2-dione acylhydrolase (decyclizing): QY76_11810.
* 3-Oxopropanoate => Acetyl-CoA. 3-Oxopropanoate + CoA + NAD+ <=> Acetyl-CoA + CO2 + NADH + H+ (R00705, EC 1.2.1.18, 1.2.1.27). Catalysed by malonate-semialdehyde dehydrogenase (acetylating) / methylmalonate-semialdehyde dehydrogenase: QY76_11815.
* 3-Oxopropanoate => Acetyl-CoA. 3-Oxopropanoate + CoA + NADP+ <=> Acetyl-CoA + CO2 + NADPH + H+ (R00706, EC 1.2.1.18). Catalysed by malonate-semialdehyde dehydrogenase (acetylating) / methylmalonate-semialdehyde dehydrogenase: QY76_11815.
* Glycerone phosphate => D-Glyceraldehyde 3-phosphate. D-Glyceraldehyde 3-phosphate <=> Glycerone phosphate (R01015, EC 5.3.1.1). Catalysed by triosephosphate isomerase (TIM): QY76_03340.
* myo-Inositol 4-phosphate => myo-Inositol. myo-Inositol 4-phosphate + H2O <=> myo-Inositol + Orthophosphate (R01186, EC 3.1.3.25). Catalysed by myo-inositol-1(or 4)-monophosphatase: QY76_06255.
* Phytic acid => Inositol 1,2,3,5,6-pentakisphosphate. Phytic acid + H2O <=> Inositol 1,2,3,5,6-pentakisphosphate + Orthophosphate (R03372, EC 3.1.3.26). Catalysed by 4-phytase / acid phosphatase: QY76_13330.
* 1D-chiro-Inositol <=> 1-Keto-D-chiro-inositol. 1D-chiro-Inositol + NAD+ <=> 1-Keto-D-chiro-inositol + NADH + H+ (R09951, EC 1.1.1.369). Catalysed by myo-inositol 2-dehydrogenase / D-chiro-inositol 1-dehydrogenase: QY76_11805.

Name of this pathway: Inositol phosphate metabolism - Edwardsiella sp. EA181011
KEGG pathway edw00562
Class: Metabolism > Carbohydrate metabolism
